AGORA2 Helicobacter pylori R046Wa: Drug metabolism
Organism: Helicobacter pylori R046Wa
4 reactions and 1 gene.
Reactions are grouped by the subsystem they have in other AGORA2 strains.

- Chloramphenicol + H+ + NADPH <-> H2O + NADP+ + Nitrosochloramphenicol in the cytoplasm. Chloramphenicol Microbiota nitroreduction, encoded by 1145116.3.595.peg.
- 4 H+ [cytoplasm] + 0.5 O2 [cytoplasm] + Ubiquinol-8 [cytoplasm] -> H2O [cytoplasm] + 4 H+ [periplasm] + Ubiquinone-8 [cytoplasm]. Cytochrome Cbb3 oxidase (Ubiquinol), periplasmatic, no gene assigned.
- Clonazepam + 3 H+ + 3 NADPH <-> 7-Aminoclonazepam + 2 H2O + 3 NADP+ in the cytoplasm. Clonazepam Microbiota nitroreduction, encoded by 1145116.3.595.peg.
- 3 H+ + 3 NADPH + Nitrazepam, Benzalin, Neozepam <-> 7-Amino Nitrozepam + 2 H2O + 3 NADP+ in the cytoplasm. Nitrazepam Microbiota nitroreduction, encoded by 1145116.3.595.peg.